Transport, periplasmatic in Escherichia coli DEC4C (part 3 of 6)
Subsystem of AGORA2 Escherichia coli DEC4C, a genome-scale metabolic model of Escherichia coli DEC4C, version 2.01. It holds 1124 reactions.

- ATP [cytosol] + Cu2+ [cytosol] + H2O [cytosol] => ADP [cytosol] + Cu2+ [periplasm] + H+ [cytosol] + phosphate [cytosol]. Copper export via ATPase, periplasmatic, no gene assigned.
- cerivastatin-M1-glucuronide [extracellular space] <=> cerivastatin-M1-glucuronide [periplasm]. cerivastatin-M1-glucuronide diffusion extracellular to periplasm, no gene assigned.
- cerivastatin-M1-glucuronide [periplasm] + H+ [periplasm] => cerivastatin-M1-glucuronide [cytosol] + H+ [cytosol]. Glucuronate transport in via proton symport cerivastatin-M1-glucuronide, periplasmatic, no gene assigned.
- cerivastatin-M23-glucuronide [extracellular space] <=> cerivastatin-M23-glucuronide [periplasm]. cerivastatin-M23-glucuronide diffusion extracellular to periplasm, no gene assigned.
- cerivastatin-M23-glucuronide [periplasm] + H+ [periplasm] => cerivastatin-M23-glucuronide [cytosol] + H+ [cytosol]. Glucuronate transport in via proton symport cerivastatin-M23-glucuronide, periplasmatic, no gene assigned.
- Cyanate [extracellular space] <=> Cyanate [periplasm]. Cyanate diffusion extracellular to periplasm, no gene assigned.
- Cyanate [periplasm] + H+ [periplasm] => Cyanate [cytosol] + H+ [cytosol]. Cyanate transport via proton symport, periplasmatic, no gene assigned.
- Cytidine [extracellular space] <=> Cytidine [periplasm]. Cytidine diffusion extracellular to periplasm, no gene assigned.
- Cytidine [periplasm] + H+ [periplasm] => Cytidine [cytosol] + H+ [cytosol]. cytidine transport in via proton symport, periplasmatic, no gene assigned.
- Cytidine [periplasm] + Sodium [periplasm] => Cytidine [cytosol] + Sodium [cytosol]. Cytidine Transport in via Sodium Symport, periplasmatic, no gene assigned.
- Clonazepam [extracellular space] <=> Clonazepam [periplasm]. Clonazepam diffusion extracellular to periplasm, no gene assigned.
- Deaminated Amiodarone Glucuronide (M14) [extracellular space] <=> Deaminated Amiodarone Glucuronide (M14) [periplasm]. Deaminated Amiodarone Glucuronide (M14) diffusion extracellular to periplasm, no gene assigned.
- Deaminated Amiodarone Glucuronide (M14) [periplasm] + H+ [periplasm] => Deaminated Amiodarone Glucuronide (M14) [cytosol] + H+ [cytosol]. Glucuronate transport in via proton symport Deaminated Amiodarone Glucuronide (M14), periplasmatic, no gene assigned.
- Deaminated Amiodarone (M5) [cytosol] => Deaminated Amiodarone (M5) [periplasm]. beta-glucuronidase reaction product export Deaminated Amiodarone (M5), periplasmatic, no gene assigned.
- Deaminated Amiodarone (M5) [extracellular space] <=> Deaminated Amiodarone (M5) [periplasm]. Deaminated Amiodarone (M5) diffusion extracellular to periplasm, no gene assigned.
- 2-deoxyadenosine [extracellular space] <=> 2-deoxyadenosine [periplasm]. 2-deoxyadenosine diffusion extracellular to periplasm, no gene assigned.
- 2-deoxyadenosine [periplasm] + H+ [periplasm] <=> 2-deoxyadenosine [cytosol] + H+ [cytosol]. deoxyadenosine transport in via proton symport reversible, periplasmatic, no gene assigned.
- Diclofenac Acyl Glucuronide [extracellular space] <=> Diclofenac Acyl Glucuronide [periplasm]. Diclofenac Acyl Glucuronide diffusion extracellular to periplasm, no gene assigned.
- Diclofenac Acyl Glucuronide [periplasm] + H+ [periplasm] => Diclofenac Acyl Glucuronide [cytosol] + H+ [cytosol]. Glucuronate transport in via proton symport Diclofenac Acyl Glucuronide, periplasmatic, no gene assigned.
- Diclofenac [cytosol] => Diclofenac [periplasm]. beta-glucuronidase reaction product export Diclofenac, periplasmatic, no gene assigned.
- Diclofenac [extracellular space] <=> Diclofenac [periplasm]. Diclofenac diffusion extracellular to periplasm, no gene assigned.
- deoxycholic acid [extracellular space] <=> deoxycholic acid [periplasm]. deoxycholic acid diffusion extracellular to periplasm, no gene assigned.
- Deoxycytidine [extracellular space] <=> Deoxycytidine [periplasm]. Deoxycytidine diffusion extracellular to periplasm, no gene assigned.
- Deoxycytidine [periplasm] + H+ [periplasm] <=> Deoxycytidine [cytosol] + H+ [cytosol]. deoxycytidine transport in via proton symport reversible, periplasmatic, no gene assigned.
- Di-N-Desethylamiodarone Glucuronide Conjugate (DDEA_Glc) [extracellular space] <=> Di-N-Desethylamiodarone Glucuronide Conjugate (DDEA_Glc) [periplasm]. Di-N-Desethylamiodarone Glucuronide Conjugate (DDEA_Glc)  diffusion extracellular to periplasm, no gene assigned.
- Di-N-Desethylamiodarone Glucuronide Conjugate (DDEA_Glc) [periplasm] + H+ [periplasm] => Di-N-Desethylamiodarone Glucuronide Conjugate (DDEA_Glc) [cytosol] + H+ [cytosol]. Glucuronate transport in via proton symport Di-N-Desethylamiodarone Glucuronide Conjugate (DDEA_Glc), periplasmatic, no gene assigned.
- Di-N-Desethylamiodarone (DDEA) [cytosol] => Di-N-Desethylamiodarone (DDEA) [periplasm]. beta-glucuronidase reaction product export Di-N-Desethylamiodarone (DDEA), periplasmatic, no gene assigned.
- Di-N-Desethylamiodarone (DDEA) [extracellular space] <=> Di-N-Desethylamiodarone (DDEA) [periplasm]. Di-N-Desethylamiodarone (DDEA)  diffusion extracellular to periplasm, no gene assigned.
- Desmethylastemozole Glucuronide [extracellular space] <=> Desmethylastemozole Glucuronide [periplasm]. Desmethylastemozole Glucuronide diffusion extracellular to periplasm, no gene assigned.
- Desmethylastemozole Glucuronide [periplasm] + H+ [periplasm] => Desmethylastemozole Glucuronide [cytosol] + H+ [cytosol]. Glucuronate transport in via proton symport Desmethylastemozole Glucuronide, periplasmatic, no gene assigned.
- Desmethylastemizole [cytosol] => Desmethylastemizole [periplasm]. beta-glucuronidase reaction product export Desmethylastemizole, periplasmatic, no gene assigned.
- Desmethylastemizole [extracellular space] <=> Desmethylastemizole [periplasm]. Desmethylastemizole diffusion extracellular to periplasm, no gene assigned.
- Gemcitabine [extracellular space] <=> Gemcitabine [periplasm]. Gemcitabine diffusion extracellular to periplasm, no gene assigned.
- Gemcitabine + H2O + H+ => 2,2-Difluorodeoxyuridine + Ammonium in the periplasm. Cytidine Deaminase (Gemcitabine), periplasmatic, no gene assigned.
- 2,2-Difluorodeoxyuridine [extracellular space] <=> 2,2-Difluorodeoxyuridine [periplasm]. 2,2-Difluorodeoxyuridine diffusion extracellular to periplasm, no gene assigned.
- glycochenodeoxycholate [extracellular space] <=> glycochenodeoxycholate [periplasm]. glycochenodeoxycholate diffusion extracellular to periplasm, no gene assigned.
- Deoxyguanosine [extracellular space] <=> Deoxyguanosine [periplasm]. Deoxyguanosine diffusion extracellular to periplasm, no gene assigned.
- Deoxyguanosine [periplasm] + H+ [periplasm] => Deoxyguanosine [cytosol] + H+ [cytosol]. deoxyguanosine transport in via proton symport, periplasmatic, no gene assigned.
- 2,3-dihydroxicinnamic acid [extracellular space] <=> 2,3-dihydroxicinnamic acid [periplasm]. 2,3-dihydroxicinnamic acid diffusion extracellular to periplasm, no gene assigned.
- 2,3-dihydroxicinnamic acid [periplasm] + H+ [periplasm] <=> 2,3-dihydroxicinnamic acid [cytosol] + H+ [cytosol]. 2,3-dihydroxicinnamic acid transport in via proton symport reversible, periplasmatic, no gene assigned.
- 3-(2,3-Dihydroxyphenyl)propanoate [extracellular space] <=> 3-(2,3-Dihydroxyphenyl)propanoate [periplasm]. 3-(2,3-Dihydroxyphenyl)propanoate diffusion extracellular to periplasm, no gene assigned.
- 3-(2,3-Dihydroxyphenyl)propanoate [periplasm] + H+ [periplasm] <=> 3-(2,3-Dihydroxyphenyl)propanoate [cytosol] + H+ [cytosol]. 3-(2,3-Dihydroxyphenyl)propanoate transport in via proton symport reversible, periplasmatic, no gene assigned.
- Digoxin 16-Glucuronide [extracellular space] <=> Digoxin 16-Glucuronide [periplasm]. Digoxin 16-Glucuronide diffusion extracellular to periplasm, no gene assigned.
- Digoxin 16-Glucuronide [periplasm] + H+ [periplasm] => Digoxin 16-Glucuronide [cytosol] + H+ [cytosol]. Glucuronate transport in via proton symport Digoxin 16-Glucuronide, periplasmatic, no gene assigned.
- Digoxin [cytosol] => Digoxin [periplasm]. beta-glucuronidase reaction product export Digoxin, periplasmatic, no gene assigned.
- Digoxin [extracellular space] <=> Digoxin [periplasm]. Digoxin diffusion extracellular to periplasm, no gene assigned.
- Deoxyinosine [extracellular space] <=> Deoxyinosine [periplasm]. Deoxyinosine diffusion extracellular to periplasm, no gene assigned.
- Deoxyinosine [periplasm] + H+ [periplasm] => Deoxyinosine [cytosol] + H+ [cytosol]. deoxyinosine transport in via proton symport, periplasmatic, no gene assigned.
- Deleobuvir Glucuronide [extracellular space] <=> Deleobuvir Glucuronide [periplasm]. Deleobuvir Glucuronide diffusion extracellular to periplasm, no gene assigned.
- Deleobuvir Glucuronide [periplasm] + H+ [periplasm] => Deleobuvir Glucuronide [cytosol] + H+ [cytosol]. Glucuronate transport in via proton symport Deleobuvir Glucuronide, periplasmatic, no gene assigned.
- Deleobuvir [cytosol] => Deleobuvir [periplasm]. beta-glucuronidase reaction product export Deleobuvir, periplasmatic, no gene assigned.
- Deleobuvir [extracellular space] <=> Deleobuvir [periplasm]. Deleobuvir diffusion extracellular to periplasm, no gene assigned.
- Dimethylamine [extracellular space] <=> Dimethylamine [periplasm]. Dimethylamine diffusion extracellular to periplasm, no gene assigned.
- Dimethylamine [periplasm] + H+ [periplasm] <=> Dimethylamine [cytosol] + H+ [cytosol]. Dimethylamine transport via proton symport, reversible, periplasmatic, no gene assigned.
- 5-O-Desmethyl Donepezil [cytosol] => 5-O-Desmethyl Donepezil [periplasm]. beta-glucuronidase reaction product export 5-O-Desmethyl Donepezil, periplasmatic, no gene assigned.
- 5-O-Desmethyl Donepezil [extracellular space] <=> 5-O-Desmethyl Donepezil [periplasm]. 5-O-Desmethyl Donepezil diffusion extracellular to periplasm, no gene assigned.
- 6-O-Desmethyldonepezil [cytosol] => 6-O-Desmethyldonepezil [periplasm]. beta-glucuronidase reaction product export 6-O-Desmethyldonepezil, periplasmatic, no gene assigned.
- 6-O-Desmethyldonepezil [extracellular space] <=> 6-O-Desmethyldonepezil [periplasm]. 6-O-Desmethyldonepezil diffusion extracellular to periplasm, no gene assigned.
- Donepezil Metabolite M11 [extracellular space] <=> Donepezil Metabolite M11 [periplasm]. Donepezil Metabolite M11 diffusion extracellular to periplasm, no gene assigned.
- Donepezil Metabolite M11 [periplasm] + H+ [periplasm] => Donepezil Metabolite M11 [cytosol] + H+ [cytosol]. Glucuronate transport in via proton symport Donepezil Metabolite M11, periplasmatic, no gene assigned.
- Donepezil Metabolite M12 [extracellular space] <=> Donepezil Metabolite M12 [periplasm]. Donepezil Metabolite M12 diffusion extracellular to periplasm, no gene assigned.
- Donepezil Metabolite M12 [periplasm] + H+ [periplasm] => Donepezil Metabolite M12 [cytosol] + H+ [cytosol]. Glucuronate transport in via proton symport Donepezil Metabolite M12, periplasmatic, no gene assigned.
- Donepezil Metabolite M13 [extracellular space] <=> Donepezil Metabolite M13 [periplasm]. Donepezil Metabolite M13 diffusion extracellular to periplasm, no gene assigned.
- Donepezil Metabolite M13 [periplasm] + H+ [periplasm] => Donepezil Metabolite M13 [cytosol] + H+ [cytosol]. Glucuronate transport in via proton symport Donepezil Metabolite M13, periplasmatic, no gene assigned.
- Donepezil Metabolite M14 [extracellular space] <=> Donepezil Metabolite M14 [periplasm]. Donepezil Metabolite M14 diffusion extracellular to periplasm, no gene assigned.
- Donepezil Metabolite M14 [periplasm] + H+ [periplasm] => Donepezil Metabolite M14 [cytosol] + H+ [cytosol]. Glucuronate transport in via proton symport Donepezil Metabolite M14, periplasmatic, no gene assigned.
- Donepezil Metabolite M9 [cytosol] => Donepezil Metabolite M9 [periplasm]. beta-glucuronidase reaction product export Donepezil Metabolite M9, periplasmatic, no gene assigned.
- Donepezil Metabolite M9 [extracellular space] <=> Donepezil Metabolite M9 [periplasm]. Donepezil Metabolite M9 diffusion extracellular to periplasm, no gene assigned.
- Etravarine Dihydroxylated Glucuronide [extracellular space] <=> Etravarine Dihydroxylated Glucuronide [periplasm]. Etravarine Dihydroxylated Glucuronide diffusion extracellular to periplasm, no gene assigned.
- Etravarine Dihydroxylated Glucuronide [periplasm] + H+ [periplasm] => Etravarine Dihydroxylated Glucuronide [cytosol] + H+ [cytosol]. Glucuronate transport in via proton symport Etravarine Dihydroxylated Glucuronide, periplasmatic, no gene assigned.
- Etravarine Dihydroxylated (M4, M5, M6) [cytosol] => Etravarine Dihydroxylated (M4, M5, M6) [periplasm]. beta-glucuronidase reaction product export Etravarine Dihydroxylated (M4  M5  M6), periplasmatic, no gene assigned.
- Etravarine Dihydroxylated (M4, M5, M6) [extracellular space] <=> Etravarine Dihydroxylated (M4, M5, M6) [periplasm]. Etravarine Dihydroxylated (M4, M5, M6) diffusion extracellular to periplasm, no gene assigned.
- Dihydroxyvoriconazole Glucuronide [extracellular space] <=> Dihydroxyvoriconazole Glucuronide [periplasm]. Dihydroxyvoriconazole Glucuronide diffusion extracellular to periplasm, no gene assigned.
- Dihydroxyvoriconazole Glucuronide [periplasm] + H+ [periplasm] => Dihydroxyvoriconazole Glucuronide [cytosol] + H+ [cytosol]. Glucuronate transport in via proton symport Dihydroxyvoriconazole Glucuronide, periplasmatic, no gene assigned.
- Dihydroxyvoriconazole [cytosol] => Dihydroxyvoriconazole [periplasm]. beta-glucuronidase reaction product export Dihydroxyvoriconazole, periplasmatic, no gene assigned.
- Dihydroxyvoriconazole [extracellular space] <=> Dihydroxyvoriconazole [periplasm]. Dihydroxyvoriconazole diffusion extracellular to periplasm, no gene assigned.
- 2-deoxy-D-ribose [extracellular space] <=> 2-deoxy-D-ribose [periplasm]. 2-deoxy-D-ribose diffusion extracellular to periplasm, no gene assigned.
- ATP [cytosol] + 2-deoxy-D-ribose [periplasm] + H2O [cytosol] => ADP [cytosol] + 2-deoxy-D-ribose [cytosol] + H+ [cytosol] + phosphate [cytosol]. Deoxyribose transport via ABC system, periplasmatic, no gene assigned.
- Deoxyuridine [extracellular space] <=> Deoxyuridine [periplasm]. Deoxyuridine diffusion extracellular to periplasm, no gene assigned.
- Deoxyuridine [periplasm] + H+ [periplasm] => Deoxyuridine [cytosol] + H+ [cytosol]. deoxyuridine transport in via proton symport, periplasmatic, no gene assigned.
- Dextrorphan O-Glucuronide [extracellular space] <=> Dextrorphan O-Glucuronide [periplasm]. Dextrorphan O-Glucuronide diffusion extracellular to periplasm, no gene assigned.
- Dextrorphan O-Glucuronide [periplasm] + H+ [periplasm] => Dextrorphan O-Glucuronide [cytosol] + H+ [cytosol]. Glucuronate transport in via proton symport Dextrorphan O-Glucuronide, periplasmatic, no gene assigned.
- Dextrorphan [cytosol] => Dextrorphan [periplasm]. beta-glucuronidase reaction product export Dextrorphan, periplasmatic, no gene assigned.
- Dextrorphan [extracellular space] <=> Dextrorphan [periplasm]. Dextrorphan diffusion extracellular to periplasm, no gene assigned.
- Efavirenz Glucuronide [extracellular space] <=> Efavirenz Glucuronide [periplasm]. Efavirenz Glucuronide diffusion extracellular to periplasm, no gene assigned.
- Efavirenz Glucuronide [periplasm] + H+ [periplasm] => Efavirenz Glucuronide [cytosol] + H+ [cytosol]. Glucuronate transport in via proton symport Efavirenz Glucuronide, periplasmatic, no gene assigned.
- Efavirenz [cytosol] => Efavirenz [periplasm]. beta-glucuronidase reaction product export Efavirenz, periplasmatic, no gene assigned.
- Efavirenz [extracellular space] <=> Efavirenz [periplasm]. Efavirenz diffusion extracellular to periplasm, no gene assigned.
- Eltrombopag Glucuronide (M2) [extracellular space] <=> Eltrombopag Glucuronide (M2) [periplasm]. Eltrombopag Glucuronide (M2) diffusion extracellular to periplasm, no gene assigned.
- Eltrombopag Glucuronide (M2) [periplasm] + H+ [periplasm] => Eltrombopag Glucuronide (M2) [cytosol] + H+ [cytosol]. Glucuronate transport in via proton symport Eltrombopag Glucuronide (M2), periplasmatic, no gene assigned.
- Eltrombopag M3 (Glucuronide Conjugate) [extracellular space] <=> Eltrombopag M3 (Glucuronide Conjugate) [periplasm]. Eltrombopag M3 (Glucuronide Conjugate) diffusion extracellular to periplasm, no gene assigned.
- Eltrombopag M3 (Glucuronide Conjugate) [periplasm] + H+ [periplasm] => Eltrombopag M3 (Glucuronide Conjugate) [cytosol] + H+ [cytosol]. Glucuronate transport in via proton symport Eltrombopag M3 (Glucuronide Conjugate), periplasmatic, no gene assigned.
- Eltrombopag M4 (Glucuronide Conjugate) [extracellular space] <=> Eltrombopag M4 (Glucuronide Conjugate) [periplasm]. Eltrombopag M4 (Glucuronide Conjugate) diffusion extracellular to periplasm, no gene assigned.
- Eltrombopag M4 (Glucuronide Conjugate) [periplasm] + H+ [periplasm] => Eltrombopag M4 (Glucuronide Conjugate) [cytosol] + H+ [cytosol]. Glucuronate transport in via proton symport Eltrombopag M4 (Glucuronide Conjugate), periplasmatic, no gene assigned.
- Eltrombopag [cytosol] => Eltrombopag [periplasm]. beta-glucuronidase reaction product export Eltrombopag, periplasmatic, no gene assigned.
- Eltrombopag [extracellular space] <=> Eltrombopag [periplasm]. Eltrombopag diffusion extracellular to periplasm, no gene assigned.
- 17beta-estradiol 3-glucosiduronic acid [extracellular space] <=> 17beta-estradiol 3-glucosiduronic acid [periplasm]. 17beta-estradiol 3-glucosiduronic acid diffusion extracellular to periplasm, no gene assigned.
- 17beta-estradiol 3-glucosiduronic acid [periplasm] + H+ [periplasm] => 17beta-estradiol 3-glucosiduronic acid [cytosol] + H+ [cytosol]. Glucuronate transport in via proton symport estradiol-17-glucuronide, periplasmatic, no gene assigned.
- Estradiol c [cytosol] => Estradiol c [periplasm]. beta-glucuronidase reaction product export estradiol, periplasmatic, no gene assigned.
- Estradiol c [extracellular space] <=> Estradiol c [periplasm]. estradiol diffusion extracellular to periplasm, no gene assigned.
- 16-Glucuronide-estriol [extracellular space] <=> 16-Glucuronide-estriol [periplasm]. 16-Glucuronide-estriol diffusion extracellular to periplasm, no gene assigned.
- 16-Glucuronide-estriol [periplasm] + H+ [periplasm] => 16-Glucuronide-estriol [cytosol] + H+ [cytosol]. Glucuronate transport in via proton symport estriol-16-glucuronide, periplasmatic, no gene assigned.
- Estriol c [cytosol] => Estriol c [periplasm]. beta-glucuronidase reaction product export estriol, periplasmatic, no gene assigned.
- Estriol c [extracellular space] <=> Estriol c [periplasm]. estriol diffusion extracellular to periplasm, no gene assigned.
- estrone 3-glucosiduronic acid [extracellular space] <=> estrone 3-glucosiduronic acid [periplasm]. estrone 3-glucosiduronic acid diffusion extracellular to periplasm, no gene assigned.
- estrone 3-glucosiduronic acid [periplasm] + H+ [periplasm] => estrone 3-glucosiduronic acid [cytosol] + H+ [cytosol]. Glucuronate transport in via proton symport Estrone-3-glucuronide, periplasmatic, no gene assigned.
- Estrone cytosol [extracellular space] <=> Estrone cytosol [periplasm]. estrone diffusion extracellular to periplasm, no gene assigned.
- Estrone cytosol [cytosol] => Estrone cytosol [periplasm]. beta-glucuronidase reaction product export estrone, periplasmatic, no gene assigned.
- Ethanolamine [extracellular space] <=> Ethanolamine [periplasm]. etha[c] diffusion extracellular to periplasm, no gene assigned.
- Ethanolamine [periplasm] + H+ [periplasm] => Ethanolamine [cytosol] + H+ [cytosol]. Ethanolamine transport in via proton symport, periplasmatic, no gene assigned.
- ethanesulfonate [extracellular space] <=> ethanesulfonate [periplasm]. ethanesulfonate diffusion extracellular to periplasm, no gene assigned.
- ATP [cytosol] + ethanesulfonate [periplasm] + H2O [cytosol] => ADP [cytosol] + ethanesulfonate [cytosol] + H+ [cytosol] + phosphate [cytosol]. ethanesulfonate transport via ABC system, periplasmatic, no gene assigned.
- Ethanol [extracellular space] <=> Ethanol [periplasm]. ethanol diffusion extracellular to periplasm, no gene assigned.
- Ethanol [periplasm] + H+ [periplasm] <=> Ethanol [cytosol] + H+ [cytosol]. ethanol reversible transport via proton symport, periplasmatic, no gene assigned.
- Ezetimibe Glucuronide [extracellular space] <=> Ezetimibe Glucuronide [periplasm]. Ezetimibe Glucuronide diffusion extracellular to periplasm, no gene assigned.
- Ezetimibe Glucuronide [periplasm] + H+ [periplasm] => Ezetimibe Glucuronide [cytosol] + H+ [cytosol]. Glucuronate transport in via proton symport Ezetimibe Glucuronide, periplasmatic, no gene assigned.
- Ezetimibe [cytosol] => Ezetimibe [periplasm]. beta-glucuronidase reaction product export Ezetimibe, periplasmatic, no gene assigned.
- Ezetimibe [extracellular space] <=> Ezetimibe [periplasm]. Ezetimibe diffusion extracellular to periplasm, no gene assigned.
- formaldehyde [extracellular space] <=> formaldehyde [periplasm]. formaldehyde diffusion extracellular to periplasm, no gene assigned.
- formaldehyde [periplasm] <=> formaldehyde [cytosol]. Free Diffusion, periplasmatic, no gene assigned.
- 5-Fluorocytosine [extracellular space] <=> 5-Fluorocytosine [periplasm]. 5-Fluorocytosine diffusion extracellular to periplasm, no gene assigned.
- 5-Fluorocytosine [periplasm] <=> 5-Fluorocytosine [cytosol]. 5-fluorocytosine transport via Faciliated Diffusion, periplasmatic, no gene assigned.
- Fe2+ [extracellular space] <=> Fe2+ [periplasm]. Fe2+ diffusion extracellular to periplasm, no gene assigned.
- ATP [cytosol] + Fe2+ [periplasm] + H2O [cytosol] => ADP [cytosol] + Fe2+ [cytosol] + H+ [cytosol] + phosphate [cytosol]. iron (II) transport via ABC system, periplasmatic, no gene assigned.
- Fe3+ [extracellular space] <=> Fe3+ [periplasm]. Fe3+ diffusion extracellular to periplasm, no gene assigned.
- ATP [cytosol] + Fe3+ [periplasm] + H2O [cytosol] => ADP [cytosol] + Fe3+ [cytosol] + H+ [cytosol] + phosphate [cytosol]. iron (III) transport via ABC system, periplasmatic (EC 3.6.3.30), no gene assigned.
- Fe3+ [periplasm] => Fe3+ [cytosol]. iron III transport, periplasmatic, no gene assigned.
- Ferrichrome [extracellular space] <=> Ferrichrome [periplasm]. Ferrichrome diffusion extracellular to periplasm, no gene assigned.
- ATP [cytosol] + Ferrichrome [periplasm] + H2O [cytosol] => ADP [cytosol] + Ferrichrome [cytosol] + H+ [cytosol] + phosphate [cytosol]. Ferrichrome transport via ABC module, periplasmatic (EC 3.6.3.34), no gene assigned.
- Folate [cytosol] => Folate [periplasm]. Folate secretion, periplasmatic, no gene assigned.
- Folate [extracellular space] <=> Folate [periplasm]. Folate diffusion extracellular to periplasm, no gene assigned.
- Formate [extracellular space] <=> Formate [periplasm]. Formate diffusion extracellular to periplasm, no gene assigned.
- Formate [periplasm] + H+ [periplasm] <=> Formate [cytosol] + H+ [cytosol]. formate transport in via proton symport, periplasmatic, no gene assigned.
- D-Fructuronate [extracellular space] <=> D-Fructuronate [periplasm]. D-Fructuronate diffusion extracellular to periplasm, no gene assigned.
- D-Fructuronate [periplasm] + H+ [periplasm] <=> D-Fructuronate [cytosol] + H+ [cytosol]. D-fructuronate transport via proton symport, reversible, periplasmatic, no gene assigned.
- D-Fructose [extracellular space] <=> D-Fructose [periplasm]. D-Fructose diffusion extracellular to periplasm, no gene assigned.
- D-Fructose [periplasm] + Phosphoenolpyruvate [cytosol] => D-Fructose 1-phosphate [cytosol] + Pyruvate [cytosol]. D-fructose transport via PEP:Pyr PTS, periplasmatic, no gene assigned.
- L-Fucose 1-phosphate [extracellular space] <=> L-Fucose 1-phosphate [periplasm]. L-Fucose 1-phosphate diffusion extracellular to periplasm, no gene assigned.
- L-Fucose 1-phosphate [periplasm] + 2 phosphate [cytosol] <=> L-Fucose 1-phosphate [cytosol] + 2 phosphate [periplasm]. Fucose 1-phosphate transport via phosphate antiport, periplasmatic, no gene assigned.
- Fumarate [extracellular space] <=> Fumarate [periplasm]. Fumarate diffusion extracellular to periplasm, no gene assigned.
- Fumarate [periplasm] + 2 H+ [periplasm] => Fumarate [cytosol] + 2 H+ [cytosol]. Fumarate transport via proton symport (2 H), periplasmatic, no gene assigned.
- Fumarate [cytosol] <=> Fumarate [periplasm]. Fumarate transport via diffusion, periplasmatic, no gene assigned.
- Fumarate [periplasm] + H+ [periplasm] => Fumarate [cytosol] + H+ [cytosol]. fumarate irreversible transport via symport, periplasmatic, no gene assigned.
- fluvstatin-glucuronide [extracellular space] <=> fluvstatin-glucuronide [periplasm]. fluvstatin-glucuronide diffusion extracellular to periplasm, no gene assigned.
- fluvstatin-glucuronide [periplasm] + H+ [periplasm] => fluvstatin-glucuronide [cytosol] + H+ [cytosol]. Glucuronate transport in via proton symport fluvstatin-glucuronide, periplasmatic, no gene assigned.
- des-isopropyl-dihydro-fluvastatin-tetranor-glucuronide [extracellular space] <=> des-isopropyl-dihydro-fluvastatin-tetranor-glucuronide [periplasm]. des-isopropyl-dihydro-fluvastatin-tetranor-glucuronide diffusion extracellular to periplasm, no gene assigned.
- des-isopropyl-dihydro-fluvastatin-tetranor-glucuronide [periplasm] + H+ [periplasm] => des-isopropyl-dihydro-fluvastatin-tetranor-glucuronide [cytosol] + H+ [cytosol]. Glucuronate transport in via proton symport des-isopropyl-dihydro-fluvastatin-tetranor-glucuronide, periplasmatic, no gene assigned.
- des-isopropyl-dihydro-fluvastatin-tetranor [cytosol] => des-isopropyl-dihydro-fluvastatin-tetranor [periplasm]. beta-glucuronidase reaction product export des-isopropyl-dihydro-fluvastatin-tetranor, periplasmatic, no gene assigned.
- des-isopropyl-dihydro-fluvastatin-tetranor [extracellular space] <=> des-isopropyl-dihydro-fluvastatin-tetranor [periplasm]. des-isopropyl-dihydro-fluvastatin-tetranor diffusion extracellular to periplasm, no gene assigned.
- fluvastatin [cytosol] => fluvastatin [periplasm]. beta-glucuronidase reaction product export fluvastatin, periplasmatic, no gene assigned.
- fluvastatin [extracellular space] <=> fluvastatin [periplasm]. fluvastatin diffusion extracellular to periplasm, no gene assigned.
- D-Glucose 6-phosphate [extracellular space] <=> D-Glucose 6-phosphate [periplasm]. D-Glucose 6-phosphate diffusion extracellular to periplasm, no gene assigned.
- D-Glucose 6-phosphate [periplasm] + 2 phosphate [cytosol] => D-Glucose 6-phosphate [cytosol] + 2 phosphate [periplasm]. Glucose-6-phosphate transport via phosphate antiport, periplasmatic, no gene assigned.
- D-Galactonate [extracellular space] <=> D-Galactonate [periplasm]. D-Galactonate diffusion extracellular to periplasm, no gene assigned.
- D-Galactonate [periplasm] + H+ [periplasm] <=> D-Galactonate [cytosol] + H+ [cytosol]. D-galactonate transport via proton symport, reversible, periplasmatic, no gene assigned.
- D-Galactarate [extracellular space] <=> D-Galactarate [periplasm]. D-Galactarate diffusion extracellular to periplasm, no gene assigned.
- D-Galactarate [periplasm] + H+ [periplasm] <=> D-Galactarate [cytosol] + H+ [cytosol]. galactarate transport in via proton symport, periplasmatic, no gene assigned.
- galactitol [extracellular space] <=> galactitol [periplasm]. galactitol diffusion extracellular to periplasm, no gene assigned.
- galactitol [periplasm] + Phosphoenolpyruvate [cytosol] => Galactitol 1-phosphate [cytosol] + Pyruvate [cytosol]. Galactitol transport via PEP:Pyr PTS, periplasmatic, no gene assigned.
- D-Galacturonate [cytosol] + H+ [cytosol] <=> D-Galacturonate [periplasm] + H+ [periplasm]. galacturonate transport in via proton symport, periplasmatic, no gene assigned.
- D-Galacturonate [extracellular space] <=> D-Galacturonate [periplasm]. D-Galacturonate diffusion extracellular to periplasm, no gene assigned.
- D-Galactose [extracellular space] <=> D-Galactose [periplasm]. D-Galactose diffusion extracellular to periplasm, no gene assigned.
- ATP [cytosol] + D-Galactose [periplasm] + H2O [cytosol] => ADP [cytosol] + D-Galactose [cytosol] + H+ [cytosol] + phosphate [cytosol]. D-galactose transport via ABC system, periplasmatic (EC 3.6.3.17), no gene assigned.
- D-Galactose [periplasm] <=> D-Galactose [cytosol]. Galactose Transport (Uniport), periplasmatic, no gene assigned.
- D-Galactose [periplasm] + 2 H+ [periplasm] => D-Galactose [cytosol] + 2 H+ [cytosol]. D-Galactose Transport via Proton Symport, periplasmatic, no gene assigned.
- D-Glucosamine [extracellular space] <=> D-Glucosamine [periplasm]. D-Glucosamine diffusion extracellular to periplasm, no gene assigned.
- D-Glucosamine [periplasm] + Phosphoenolpyruvate [cytosol] => D-Glucosamine 6-phosphate [cytosol] + Pyruvate [cytosol]. D-glucosamine transport via PEP:Pyr PTS, periplasmatic, no gene assigned.
- gamma-butyrobetaine [cytosol] => gamma-butyrobetaine [periplasm]. gamma-butyrobetaine transport, periplasmatic, no gene assigned.
- glycocholate [extracellular space] <=> glycocholate [periplasm]. Glycocholate diffusion extracellular to periplasm, no gene assigned.
- glucuronide-conjugate of 3-methoxy-acetaminophen [extracellular space] <=> glucuronide-conjugate of 3-methoxy-acetaminophen [periplasm]. glucuronide-conjugate of 3-methoxy-acetaminophen diffusion extracellular to periplasm, no gene assigned.
- glucuronide-conjugate of 3-methoxy-acetaminophen [periplasm] + H+ [periplasm] => glucuronide-conjugate of 3-methoxy-acetaminophen [cytosol] + H+ [cytosol]. Glucuronate transport in via proton symport glucuronide-conjugate of 3-methoxy-acetaminophen, periplasmatic, no gene assigned.
- D-gluconate [extracellular space] <=> D-gluconate [periplasm]. D-gluconate diffusion extracellular to periplasm, no gene assigned.
- D-gluconate [periplasm] + H+ [periplasm] <=> D-gluconate [cytosol] + H+ [cytosol]. D-gluconate transport via proton symport, reversible, periplasmatic, no gene assigned.
- D-glucarate(2-) [extracellular space] <=> D-glucarate(2-) [periplasm]. D-glucarate(2-) diffusion extracellular to periplasm, no gene assigned.
- D-glucarate(2-) [periplasm] + H+ [periplasm] <=> D-glucarate(2-) [cytosol] + H+ [cytosol]. glucarate transport in via proton symport, periplasmatic, no gene assigned.
- D-glucuronate [extracellular space] <=> D-glucuronate [periplasm]. D-glucuronate diffusion extracellular to periplasm, no gene assigned.
- D-glucuronate [periplasm] + H+ [periplasm] <=> D-glucuronate [cytosol] + H+ [cytosol]. glucuronate transport in via proton symport, periplasmatic, no gene assigned.
- D-glucose [extracellular space] <=> D-glucose [periplasm]. D-glucose diffusion extracellular to periplasm, no gene assigned.
- ATP [cytosol] + D-glucose [periplasm] + H2O [cytosol] => ADP [cytosol] + D-glucose [cytosol] + H+ [cytosol] + phosphate [cytosol]. D-glucose transport via ABC system, periplasmatic (EC 3.6.3.17), no gene assigned.
- D-glucose [periplasm] + Phosphoenolpyruvate [cytosol] => D-Glucose 6-phosphate [cytosol] + Pyruvate [cytosol]. D-glucose transport via PEP:Pyr PTS, periplasmatic, no gene assigned.
- L-glutamine [extracellular space] <=> L-glutamine [periplasm]. L-glutamine diffusion extracellular to periplasm, no gene assigned.
- ATP [cytosol] + L-glutamine [periplasm] + H2O [cytosol] => ADP [cytosol] + L-glutamine [cytosol] + H+ [cytosol] + phosphate [cytosol]. L-glutamine transport via ABC system, periplasmatic (EC 3.6.3.21), no gene assigned.
- L-glutamine [periplasm] + H+ [periplasm] <=> L-glutamine [cytosol] + H+ [cytosol]. L-glutamine reversible transport via proton symport, periplasmatic, no gene assigned.
- Galantamine Glucuronide [extracellular space] <=> Galantamine Glucuronide [periplasm]. Galantamine Glucuronide diffusion extracellular to periplasm, no gene assigned.
- Galantamine Glucuronide [periplasm] + H+ [periplasm] => Galantamine Glucuronide [cytosol] + H+ [cytosol]. Glucuronate transport in via proton symport Galantamine Glucuronide, periplasmatic, no gene assigned.
- Galantamine [cytosol] => Galantamine [periplasm]. beta-glucuronidase reaction product export Galantamine, periplasmatic, no gene assigned.
- Galantamine [extracellular space] <=> Galantamine [periplasm]. Galantamine diffusion extracellular to periplasm, no gene assigned.
- L-glutamate [extracellular space] <=> L-glutamate [periplasm]. L-glutamate diffusion extracellular to periplasm, no gene assigned.
- ATP [cytosol] + L-glutamate [periplasm] + H2O [cytosol] => ADP [cytosol] + L-glutamate [cytosol] + H+ [cytosol] + phosphate [cytosol]. L-glutamate transport via ABC system, periplasmatic (EC 3.6.3.21), no gene assigned.
- L-glutamate [periplasm] + H+ [periplasm] => L-glutamate [cytosol] + H+ [cytosol]. L-glutamate transport in via proton symport, periplasmatic, no gene assigned.
- L-glutamate [periplasm] + Sodium [periplasm] => L-glutamate [cytosol] + Sodium [cytosol]. Major Facilitator (Mfs) Tcdb:2.A.18.6.3, periplasmatic, no gene assigned.
- Glycyl-L-asparagine [extracellular space] <=> Glycyl-L-asparagine [periplasm]. Glycyl-L-asparagine diffusion extracellular to periplasm, no gene assigned.
- ATP [cytosol] + Glycyl-L-asparagine [periplasm] + H2O [cytosol] => ADP [cytosol] + Glycyl-L-asparagine [cytosol] + H+ [cytosol] + phosphate [cytosol]. Glycyl-L-asparagine transport via ABC system, periplasmatic, no gene assigned.